pair8_60-340REF (csiro/PLUM): Cell Envelope Biosynthesis
Organism: Pseudomonas aeruginosa PAO1
10 reactions and 6 genes.
The model file names no subsystems; reactions are grouped by the subsystem or pathway that their identifiers have in BiGG, VMH, KEGG or MetaCyc, so a group may be only a fragment of its pathway.

1. glucosamine-1-phosphate N-acetyltransferase (G1PACT), EC 2.3.1.157, 2.3.1.4
   Acetyl-CoA + D-Glucosamine 1-phosphate → N-Acetyl-D-glucosamine 1-phosphate + CoA + H+  (cytosol)
   Genes: glmU

2. UDP-N-acetylglucosamine 1-carboxyvinyltransferase (UAGCVT), EC 2.5.1.7
   Phosphoenolpyruvate + UDP-N-acetyl-D-glucosamine → Phosphate + UDP-N-acetyl-3-O-(1-carboxyvinyl)-D-glucosamine  (cytosol)
   Genes: murA

3. UDP-N-acetylenolpyruvoylglucosamine reductase (UAPGR), EC 1.3.1.98
   UDP-N-acetyl-3-O-(1-carboxyvinyl)-D-glucosamine + H+ + NADPH → UDP-N-acetylmuramate + NADP+  (cytosol)
   Genes: murB

4. undecaprenyl-diphosphatase (UDCPDP)
   Undecaprenyl diphosphate + H2O → Undecaprenyl phosphate + H+ + Phosphate  (cytosol)
   Genes: bacA

5. glutamine-fructose-6-phosphate transaminase (GF6PTA), EC 2.6.1.16
   D-Fructose 6-phosphate + L-Glutamine → D-Glucosamine 6-phosphate + L-Glutamate  (cytosol)
   Genes: glmS

6. UDP-N-acetylmuramoyl-L-alanyl-D-glutamyl-meso-2,6-diaminopimeloyl-D-alanyl-D-alanine synthetase (UGMDDS), EC 6.3.2.10
   D-Alanyl-D-alanine + UDP-N-acetylmuramoyl-L-alanyl-D-gamma-glutamyl-meso-2,6-diaminopimelate + ATP → UDP-N-acetylmuramoyl-L-alanyl-D-glutamyl-meso-2,6-diaminopimeloyl-D-alanyl-D-alanine + ADP + H+ + Phosphate  (cytosol)
   Genes: murF

7. Fatty-acid-CoA thioesterase (tetradecanoate) (FACOAE140), EC 3.1.2.2
   Tetradecanoyl-CoA (n-C14:0CoA) + H2O → CoA + H+ + Tetradecanoate (n-C14:0)  (cytosol)

8. Fatty-acyl-ACP hydrolase (FA141ACPHi), EC 3.1.2.14
   H2O + Tetradecenoyl-ACP (n-C14:1ACP) → acyl carrier protein + H+ + Tetradecenoate (n-C14:1)  (cytosol)

9. DTDP-4-dehydrorhamnose 3,5-epimerase (TDPDRE), EC 5.1.3.13
   DTDP-4-dehydro-6-deoxy-D-glucose → DTDP-4-dehydro-6-deoxy-L-mannose  (cytosol)
   Rhea http://identifiers.org/rhea/16969, http://identifiers.org/rhea/16970

10. Enoyl-[acyl-carrier-protein] reductase (NADPH) (n-C16:0) (EAR160y), EC 1.3.1.10
   Trans-Hexadec-2-enoyl-[acyl-carrier protein] + H+ + NADPH → NADP+ + Palmitoyl-ACP (n-C16:0ACP)  (cytosol)